iCN718 strain model 470.3356: genome-scale metabolic model of Acinetobacter baumannii strain 470.3356
A strain model derived from iCN718 by gene presence; gene names are those of the reference strain.

The model has 1012 reactions, 888 metabolites and 694 genes. Metabolites by compartment: cytosol 767, extracellular space 119, periplasm 1, endoplasmic reticulum 1.

Subsystems (reactions, genes):
- Extracellular exchange: 119, 0
- Reactions with no subsystem: 67, 29
- Purine metabolism: 41, 26
- Pyrimidine metabolism: 27, 15
- Phenylalanine, tyrosine and tryptophan biosynthesis: 25, 27
- Glycerophospholipid metabolism: 24, 29
- Glycine, serine and threonine metabolism: 20, 36
- Urea cycle and metabolism of amino groups: 20, 25
- Porphyrin and chlorophyll metabolism: 20, 13
- Pyruvate metabolism: 19, 28
- Arginine and proline metabolism: 18, 13
- Histidine metabolism: 18, 28
- Nicotinate and nicotinamide metabolism: 18, 16
- Glycolysis/ Gluconeogenesis: 17, 30
- Tyrosine metabolism: 17, 38
- Ubiquinone biosynthesis: 16, 8
- Butanoate metabolism: 15, 40
- Valine, leucine and isoleucine biosynthesis: 14, 15
- Purine metabolism (De novo): 14, 15
- Valine, leucine and isoleucine degradation: 14, 27
- Folate biosynthesis: 14, 16
- Nitrogen metabolism: 13, 15
- Lipopolysaccharide biosynthesis: 13, 13
- Cysteine metabolism: 12, 10
- TCA cycle: 11, 17
- Pentose phosphate pathway: 11, 11
- Methionine metabolism: 11, 11
- Lysine biosynthesis: 11, 14
- Phenylalanine metabolism: 11, 27
- Tryptophan metabolism: 11, 18
- Peptidoglycan biosynthesis: 11, 9
- Vitamin B6 metabolism: 11, 7
- Pantothenate and CoA biosynthesis: 11, 10
- Aminosugars metabolism: 10, 8
- Propanoate metabolism: 10, 23
- Biosynthesis of steroids: 10, 7
- Riboflavin metabolism: 10, 8
- Glyoxylate and dicarboxylate metabolism: 9, 10
- Fatty acid metabolism: 9, 15
- Thiamine metabolism: 9, 8
- One carbon pool by folate: 9, 7
- Pyrimidine metabolism (De novo): 8, 7
- Alanine and aspartate metabolism: 8, 10
- Intracellular demand: 8, 0
- Oxidative phosphorylation: 7, 30
- Glycerolipid metabolism: 7, 10
- Glutamate metabolism: 7, 13
- Selenoamino acid metabolism: 7, 8
- Fructose and mannose metabolism: 6, 15
- Sulfur metabolism: 6, 6
- Biotin metabolism: 6, 5
- Nucleotide sugars metabolism: 5, 1
- beta-Alanine metabolism: 5, 7
- Glutathione metabolism: 5, 8
- Lysine degradation: 5, 4
- Fatty acid biosynthesis: 4, 16
- Starch and sucrose metabolism: 3, 2
- Aminophosphonate metabolism: 3, 5
- FUM transport: 3, 3
- ALA transport: 3, 1
- ARG transport: 3, 1
- ASN transport: 3, 0
- GLN transport: 3, 0
- GLU transport: 3, 6
- GLY transport: 3, 0
- PRO transport: 3, 4
- Galactose metabolism: 2, 2
- D-Glutamine and D-glutamate metabolism: 2, 4
- D-Alanine metabolism: 2, 3
- Biomass and maintenance functions: 2, 0
- MAL transport: 2, 2
- SUCC transport: 2, 1
- ASP transport: 2, 5
- CYS transport: 2, 0
- HIS transport: 2, 4
- ILE transport: 2, 1
- LEU transport: 2, 1
- LYS transport: 2, 5
- MET transport: 2, 6
- PHE transport: 2, 4
- SER transport: 2, 0
- THR transport: 2, 0
- TYR transport: 2, 3
- VAL transport: 2, 1
- Cyanoamino acid metabolism: 2, 1
- Transport, Extracellular: 2, 2
- Pentose and glucuronate interconversions: 1, 1
- Ascorbate and aldarate metabolism: 1, 4
- Inositol metabolism: 1, 2
- Taurine and hypotaurine metabolism: 1, 1
- Coenzymes and prosthetic groups: 1, 2
- IMAL transport: 1, 0
- FRU transport: 1, 0
- GLC transport: 1, 0
- GLUC transport: 1, 0
- MLT transport: 1, 0
- MNT transport: 1, 0
- NAGA transport: 1, 0
- SUC transport: 1, 0
- TRE transport: 1, 0
- 2PG transport: 1, 0
- 3PG transport: 1, 0
- AKG transport: 1, 1
- CIT transport: 1, 0
- FORMATE transport: 1, 0
- ICIT transport: 1, 0
- GLYCOLATE transport: 1, 0
- NO3 transport: 1, 4
- PI transport: 1, 1
- SLF transport: 1, 4
- DALA transport: 1, 0
- DGLU transport: 1, 0
- TRP transport: 1, 3
- DSER transport: 1, 0
- ORN transport: 1, 1
- PTRC transport: 1, 0
- SPRMD transport: 1, 0
- UREA transport: 1, 0
- CHOLINE transport: 1, 4
- ADN transport: 1, 0
- CYTD transport: 1, 0
- DA transport: 1, 0
- DC transport: 1, 0
- DG transport: 1, 0
- DT transport: 1, 0
- DU transport: 1, 0
- GSN transport: 1, 0
- URI transport: 1, 0
- CT transport: 1, 2
- XAN transport: 1, 1
- URA transport: 1, 3
- TR transport: 1, 7
- ETHA transport: 1, 0
- BETAINE transport: 1, 1
- BZ transport: 1, 0
- Glycolysis/Gluconeogensis/Butanoate metabolism: 1, 0
- Fatty acid biosynthesis             (nonanoic acid; c9:0): 1, 8
- Fatty acid biosynthesis             (decanoic acid; c10:0): 1, 8
- Fatty acid biosynthesis         (undecanoic acid; c11:0): 1, 8
- Fatty acid biosynthesis         (dodecanoic acid; c12:0): 1, 8
- Fatty acid biosynthesis           (tridecanoic acid; c13:0): 1, 8
- Fatty acid biosynthesis       (tetradecanoic acid; c14:0): 1, 8
- Fatty acid biosynthesis     (pentadecanoic acid; c15:0): 1, 8
- Fatty acid biosynthesis     (pentadecenoic acid; c15:1): 1, 8
- Fatty acid biosynthesis      (hexadecanoic acid; c16:0): 1, 8
- Fatty acid biosynthesis      (hexadecenoic acid; c16:1): 1, 8
- Fatty acid biosynthesis     (heptadecanoic acid; c17:0): 1, 8
- Fatty acid biosynthesis     (heptadecenoic acid; c17:1): 1, 8
- Fatty acid biosynthesis      (octadecanoic acid; c18:0): 1, 8
- Fatty acid biosynthesis      (octadecenoic acid; c18:1): 1, 8
- Fatty acid biosynthesis     (nonadecanoic acid; c19:0): 1, 8
- Fatty acid biosynthesis     (nonadecenoic acid; c19:1): 1, 8
- Fatty acid biosynthesis          (eicosanoic acid; c20:0): 1, 8
- Fatty acid metabolism           (decanoic acid; c10:0): 1, 21
- Fatty acid metabolism           (dodecanoic acid; c12:0): 1, 21
- Fatty acid metabolism        (tetradecanoic acid; c14:0): 1, 21
- Fatty acid metabolism      (pentadecanoic acid; c15:0): 1, 21
- Fatty acid metabolism       (hexadecanoic acid; c16:0): 1, 21
- Fatty acid metabolism       (hexadecenoic acid; c16:1): 1, 21
- Fatty acid metabolism       (heptadecanoic acid; c17:0): 1, 21
- Fatty acid metabolism       (heptadecenoic acid; c17:1): 1, 21
- Fatty acid metabolism        (octadecanoic acid; c18:0): 1, 21
- Fatty acid metabolism        (octadecenoic acid; c18:1): 1, 21
- Intracellular source/sink: 1, 0

Biomass reaction BIOMASS__3: 46 ATP C10H12N5O13P3 + 0.03 Cav c + 0.02 Lipids c + 0.005 Lps c + 0.027 Peptido + 0.04 Phospholipid c + 0.6 protein + 0.19 RNA c => 46 ADP C10H12N5O10P2 + Biomass: total + 46 Phosphate